Pentose phosphate pathway in Aquifex aeolicus VF5
Subsystem of KBase model GCF_000008625.1, a genome-scale metabolic model of Aquifex aeolicus VF5. It holds 8 reactions and 8 genes.
The model file names no subsystems; reactions are grouped by the subsystem or pathway that their identifiers have in BiGG, VMH, KEGG or MetaCyc, so a group may be only a fragment of its pathway.

1. 2-deoxy-D-ribose-5-phosphate acetaldehyde-lyase (D-glyceraldehyde-3-phosphate-forming) (rxn00784_c0), EC 4.1.2.4
   deoxyribose-5-phosphate ⇌ Acetaldehyde + Glyceraldehyde3-phosphate  (cytosol)
   Genes: aq_148

2. sedoheptulose-7-phosphate:D-glyceraldehyde-3-phosphate glyceronetransferase (rxn01333_c0), EC 2.2.1.2
   Glyceraldehyde3-phosphate + Sedoheptulose7-phosphate ⇌ D-fructose-6-phosphate + D-Erythrose4-phosphate  (cytosol)
   Genes: aq_119

3. Sedoheptulose-7-phosphate:D-glyceraldehyde-3-phosphate glycolaldehyde transferase (rxn01200_c0), EC 2.2.1.1
   Glyceraldehyde3-phosphate + Sedoheptulose7-phosphate ⇌ ribose-5-phosphate + D-Xylulose5-phosphate  (cytosol)
   Genes: aq_1765

4. D-ribose-5-phosphate aldose-ketose-isomerase (rxn00777_c0), EC 5.3.1.6
   ribose-5-phosphate ⇌ D-Ribulose5-phosphate  (cytosol)
   Genes: aq_1138

5. D-Ribulose-5-phosphate 3-epimerase (rxn01116_c0), EC 5.1.3.1
   D-Ribulose5-phosphate ⇌ D-Xylulose5-phosphate  (cytosol)
   Genes: aq_968

6. ATP:D-ribose-5-phosphate diphosphotransferase (rxn00770_c0), EC 2.7.6.1
   ATP + ribose-5-phosphate ⇌ AMP + H+ + PRPP  (cytosol)
   Genes: aq_1636

7. 6-Phospho-D-gluconate:NADP+ 2-oxidoreductase (decarboxylating) (rxn01115_c0), EC 1.1.1.351, 1.1.1.44
   NADP + 6-Phospho-D-gluconate → NADPH + CO2 + D-Ribulose5-phosphate  (cytosol)
   Genes: aq_498

8. beta-D-Glucose-6-phosphate:NADP+ 1-oxoreductase (rxn01975_c0), EC 1.1.1.49
   NADP + beta-D-Glucose 6-phosphate ⇌ NADPH + H+ + 6-phospho-D-glucono-1-5-lactone  (cytosol)
   Genes: aq_497

Genes: aq_1138, aq_968, aq_119, aq_148, aq_1636, aq_498, aq_1765, aq_497